Alanine and aspartate metabolism in Streptococcus agalactiae GD201008 001
Subsystem of AGORA2 Streptococcus agalactiae GD201008 001, a genome-scale metabolic model of Streptococcus agalactiae GD201008 001, version 2.01. It holds 8 reactions and 8 genes.

reaction | equation | compartment | EC | gene rule | PMID
Alanine Racemase | L-alanine <=> D-alanine | cytosol | 5.1.1.1 | 1203670.3.1579.peg | -
D-alanine--D-alanine ligase (EC 6.3.2.4) | 2 D-alanine + ATP => ADP + D-Alanyl-D-alanine + H+ + phosphate | cytosol | 6.3.2.4 | - | -
N-Acetyl-L-Aspartate Amidohydrolase | N-acetyl-L-aspartate(2-) + H2O => Acetate + L-aspartate | cytosol | 3.5.1.15 | A964_RS08125 | -
argininosuccinate synthase, reversible | L-aspartate + ATP + L-citrulline <=> AMP + N(omega)-(L-Arginino)succinate + H+ + Diphosphate | cytosol | 6.3.4.5 | 1203670.3.126_23.peg | -
Argininosuccinate Lyase | N(omega)-(L-Arginino)succinate <=> L-arginine + Fumarate | cytosol | 4.3.2.1 | 1203670.3.127_26.peg or 1203670.3.46_25.peg | -
asparagine synthetase | L-aspartate + ATP + Ammonium => AMP + L-asparagine + H+ + Diphosphate | cytosol | 6.3.1.1 | 1203670.3.472.peg | -
L-Asparagine Amidohydrolase / Cyanoamino Acid Metabolism / Nitrogen Metabolism Ec:3.5.1.1 Ec:3.5.1.38 | L-asparagine + H2O => L-aspartate + Ammonium | cytosol | 3.5.1.38 | 1203670.3.1574_15.peg | -
Aspartate Transaminase | 2-Oxoglutarate + L-aspartate <=> L-glutamate + Oxaloacetate | cytosol | 2.6.1.1 | 1203670.3.554.peg | -